A KEGG organism pathway
Organism: Sulfobacillus acidophilus DSM 10332 (Prokaryotes > Bacteria > Clostridia > Sulfobacillus)
Projected from a reference pathway through KEGG orthologs, so not all of it need apply to this organism.

[Reaction sequence 1]
1) D-Galactose <=> alpha-D-Galactose (R10619, EC 5.1.3.3). Catalysed by aldose 1-epimerase: Sulac_2123.
2) alpha-D-Galactose => alpha-D-Galactose 1-phosphate. ATP + alpha-D-Galactose <=> ADP + alpha-D-Galactose 1-phosphate (R01092, EC 2.7.1.6). Catalysed by galactokinase: Sulac_2120.
3) alpha-D-Galactose 1-phosphate + UDP-glucose <=> UDP-alpha-D-galactose + D-Glucose 1-phosphate. UDP-glucose + alpha-D-Galactose 1-phosphate <=> D-Glucose 1-phosphate + UDP-alpha-D-galactose (R00955, EC 2.7.7.12). Catalysed by UDPglucose--hexose-1-phosphate uridylyltransferase: Sulac_2121.
4) UDP-alpha-D-galactose <=> UDP-glucose. UDP-glucose <=> UDP-alpha-D-galactose (R00291, EC 5.1.3.2). Catalysed by UDP-glucose 4-epimerase: Sulac_2119, Sulac_3317.

[Further reactions]
  D-Tagatose 6-phosphate <=> D-Tagatose 1,6-bisphosphate. D-Tagatose 6-phosphate + ATP <=> D-Tagatose 1,6-bisphosphate + ADP (R03236, EC 2.7.1.11). Catalysed by 6-phosphofructokinase 1: Sulac_3347.
  D-Tagatose 6-phosphate <=> D-Tagatose 1,6-bisphosphate. CTP + D-Tagatose 6-phosphate <=> CDP + D-Tagatose 1,6-bisphosphate (R03237, EC 2.7.1.11). Catalysed by 6-phosphofructokinase 1: Sulac_3347.
  D-Tagatose 6-phosphate <=> D-Tagatose 1,6-bisphosphate. UTP + D-Tagatose 6-phosphate <=> UDP + D-Tagatose 1,6-bisphosphate (R03238, EC 2.7.1.11). Catalysed by 6-phosphofructokinase 1: Sulac_3347.
  D-Tagatose 6-phosphate <=> D-Tagatose 1,6-bisphosphate. ITP + D-Tagatose 6-phosphate <=> IDP + D-Tagatose 1,6-bisphosphate (R03239, EC 2.7.1.11). Catalysed by 6-phosphofructokinase 1: Sulac_3347.
  D-Galactose <=> D-Tagatose (R13545, EC 5.3.1.4). Catalysed by L-arabinose isomerase: Sulac_2111.
  alpha-D-Glucose <=> alpha-D-Glucose 6-phosphate. ATP + alpha-D-Glucose <=> ADP + alpha-D-Glucose 6-phosphate (R01786, EC 2.7.1.2). Catalysed by glucokinase: Sulac_2595.
  Galactan => D-Galactose. Galactan + H2O <=> D-Galactose + Galactan (R01105, EC 3.2.1.23). Catalysed by beta-galactosidase: Sulac_2024.
  alpha-D-Galactosyl-(1->3)-1D-myo-inositol <=> D-Galactose + myo-Inositol. alpha-D-Galactosyl-(1->3)-1D-myo-inositol + H2O <=> myo-Inositol + D-Galactose (R01194, EC 3.2.1.22). Catalysed by alpha-galactosidase: Sulac_2211.
  Raffinose => Sucrose. Raffinose + H2O <=> D-Galactose + Sucrose (R01103, EC 3.2.1.22). Catalysed by alpha-galactosidase: Sulac_2211.
  Sucrose => D-Glucose + D-Fructose. Sucrose + H2O <=> D-Fructose + D-Glucose (R00801, EC 3.2.1.20). Catalysed by alpha-glucosidase: Sulac_2178.
  Melibiose => D-Galactose + D-Glucose. Melibiose + H2O <=> D-Galactose + D-Glucose (R01101, EC 3.2.1.22). Catalysed by alpha-galactosidase: Sulac_2211.
  Stachyose => D-Galactose + Raffinose. Stachyose + H2O <=> Raffinose + D-Galactose (R03634, EC 3.2.1.22). Catalysed by alpha-galactosidase: Sulac_2211.
  D-Gal alpha 1->6D-Gal alpha 1->6D-Glucose => Melibiose + D-Galactose. D-Gal alpha 1->6D-Gal alpha 1->6D-Glucose + H2O <=> D-Galactose + Melibiose (R05549, EC 3.2.1.22). Catalysed by alpha-galactosidase: Sulac_2211.
  D-Glucose 1-phosphate <=> UDP-glucose. UTP + D-Glucose 1-phosphate <=> Diphosphate + UDP-glucose (R00289, EC 2.7.7.9). Catalysed by UTP--glucose-1-phosphate uridylyltransferase: Sulac_0194.
  D-Glucose 1-phosphate <=> alpha-D-Glucose 6-phosphate (R00959, EC 5.4.2.2). Catalysed by phosphomannomutase / phosphoglucomutase: Sulac_2873.
  3-beta-D-Galactosyl-sn-glycerol <=> Glycerol + D-Galactose. 3-beta-D-Galactosyl-sn-glycerol + H2O <=> D-Galactose + Glycerol (R01104, EC 3.2.1.22). Catalysed by alpha-galactosidase: Sulac_2211.
  Epimelibiose <=> D-Mannose + D-Galactose. Epimelibiose + H2O <=> D-Mannose + D-Galactose (R01329, EC 3.2.1.22). Catalysed by alpha-galactosidase: Sulac_2211.
  Melibiitol <=> D-Sorbitol + D-Galactose. Melibiitol + H2O <=> D-Sorbitol + D-Galactose (R02926, EC 3.2.1.22). Catalysed by alpha-galactosidase: Sulac_2211.

This pathway is Galactose metabolism - Sulfobacillus acidophilus DSM 10332.
KEGG pathway sap00052
Class: Metabolism > Carbohydrate metabolism

[Modules complete in this genome]
  Galactose degradation, Leloir pathway, galactose => alpha-D-glucose-1P (M00632)
  UDP-Gal biosynthesis, Gal => UDP-Gal (M00554)
